Model Exported from COBRA Toolbox (emilpaulitz/PCM): MetaCyc:ornithine-citrulline shuttle
Organism: an organism or community that the file does not name
4 reactions and 4 genes.

1. CBP synthase, EC 6.3.5.5
   H2O, water + 2 Adenosine 5-triphosphate + Glutamine + Bicarbonate + 3.20553 prot_G00402 + 1.25706 prot_G00697 -> 2 Adenosine 5-diphosphate + Orthophosphate + Glutamate + 2 H+, proton + Carbamoyl phosphate  (chloroplast)
   Genes: ATShahdara_1G36660 and ATShahdara_3G36900

2. Gln synthetase, EC 6.3.1.2
   Adenosine 5-triphosphate + Glutamate + Ammonia + 1.55063 prot_G01555 -> Adenosine 5-diphosphate + Orthophosphate + Glutamine + H+, proton  (chloroplast)
   Genes: ATShahdara_5G35900

3. Carbamoyl-phosphate:L-ornithine carbamoyltransferase, EC 2.1.3.3
   L-Ornithine + Carbamoyl phosphate + 0.0126741 prot_G00322 -> Orthophosphate + L-Citrulline  (chloroplast)
   Genes: ATShahdara_1G67520

4. Carbamoyl-phosphate:L-ornithine carbamoyltransferase (reversible), EC 2.1.3.3
   Orthophosphate + L-Citrulline + 0.105617 prot_G00322 -> L-Ornithine + Carbamoyl phosphate  (chloroplast)
   Genes: ATShahdara_1G67520

Genes: ATShahdara_1G36660, ATShahdara_3G36900, ATShahdara_5G35900, ATShahdara_1G67520